Lysine biosynthesis in Ligilactobacillus salivarius
Subsystem of Lactobacillus salivarius strain KLW010 (Tjmoutinho/Lactobacillus), a genome-scale metabolic model of Ligilactobacillus salivarius. It holds 7 reactions and 4 genes.
The model file names no subsystems; reactions are grouped by the subsystem or pathway that their identifiers have in BiGG, VMH, KEGG or MetaCyc, so a group may be only a fragment of its pathway.

- H2O + N-acetyl-LL-2,6-diaminopimelate <=> Acetate + LL-2,6-Diaminopimelate in the cytosol. N6-Acetyl-LL-2,6-diaminoheptanedioate amidohydrolase (EC 3.5.1.47), encoded by 1624__SBML_DOTdSBML_DOT__peg_._1239.
- LL-2,6-Diaminopimelate <=> meso-2,6-Diaminopimelate in the cytosol. LL-2,6-Diaminoheptanedioate 2-epimerase (EC 5.1.1.7), encoded by 1624__SBML_DOTdSBML_DOT__peg_._1702.
- H+ + meso-2,6-Diaminopimelate <=> CO2 + L-Lysine in the cytosol. meso-2,6-diaminoheptanedioate carboxy-lyase (L-lysine-forming) (EC 4.1.1.20), encoded by 1624__SBML_DOTdSBML_DOT__peg_._1566.
- ATP + meso-2,6-Diaminopimelate + UDP-N-acetylmuramoyl-L-alanyl-D-glutamate => ADP + Phosphate + H+ + UDP-N-acetylmuramoyl-L-alanyl-D-gamma-glutamyl-meso-2-6-diaminopimelate in the cytosol. UDP-N-acetylmuramoyl-L-alanyl-D-glutamate:(L)-meso-2,6-diaminoheptanedioate gamma-ligase (ADP-forming) (EC 6.3.2.13), no gene assigned.
- ATP + Ala-Ala + UDP-N-acetylmuramoyl-L-alanyl-D-gamma-glutamyl-meso-2-6-diaminopimelate => ADP + Phosphate + H+ + UDP-N-acetylmuramoyl-L-alanyl-D-glutamyl-6-carboxy-L-lysyl-D-alanyl- D-alanine in the cytosol. UDP-N-acetylmuramoyl-L-alanyl-D-glutamyl-meso-2,6-diaminoheptanedioate:D-alanyl-D-alanine ligase(ADP-forming) (EC 6.3.2.10, 6.3.2.15), no gene assigned.
- L-2-Amino-6-oxopimelate => H2O + H+ + tetrahydrodipicolinate in the cytosol. rxn03012 (EC 3.5.99.-), no gene assigned.
- H2O + Acetyl-CoA + tetrahydrodipicolinate <=> CoA + L-2-Acetamido-6-oxopimelate in the cytosol. Acetyl-CoA:L-2,3,4,5-tetrahydrodipicolinate N2-acetyltransferase (EC 2.3.1.89), encoded by 1624__SBML_DOTdSBML_DOT__peg_._1240.

Genes: 1624__SBML_DOTdSBML_DOT__peg_._1240, 1624__SBML_DOTdSBML_DOT__peg_._1702, 1624__SBML_DOTdSBML_DOT__peg_._1239, 1624__SBML_DOTdSBML_DOT__peg_._1566